Pathway: Biosynthesis of cofactors - Collimonas arenae (part 2 of 2)
KEGG pathway care01240
Organism: Collimonas arenae (Prokaryotes > Bacteria > Betaproteobacteria > Collimonas)
Genes are placed on KEGG's reference pathway by orthology. The organism may not use every step.

## Lipoic acid biosynthesis, plants and bacteria, octanoyl-ACP => dihydrolipoyl-E2/H (module M00881, complete in this genome)
Step 4: [Glycine cleavage system H]-N6-octanoyl-L-lysine => Dihydrolipoylprotein. [Glycine cleavage system H]-N6-octanoyl-L-lysine + [Fe-S] cluster scaffold protein carrying a [4Fe-4S]2+ cluster + 2 S-Adenosyl-L-methionine + 2 Reduced [2Fe-2S] ferredoxin + 8 H+ <=> Dihydrolipoylprotein + [Fe-S] cluster scaffold protein + 2 Hydrogen sulfide + 4 Fe2+ + 2 L-Methionine + 2 5'-Deoxyadenosine + 2 Oxidized [2Fe-2S] ferredoxin (R12424, EC 2.8.1.8). Catalysed by lipoyl synthase: LT85_4771.

## Glutathione biosynthesis, glutamate => glutathione (module M00118, complete in this genome)
Step 1: L-Glutamate => gamma-L-Glutamyl-L-cysteine. ATP + L-Glutamate + L-Cysteine <=> ADP + Orthophosphate + gamma-L-Glutamyl-L-cysteine (R00894, EC 6.3.2.2). Catalysed by glutamate---cysteine ligase: LT85_1083, LT85_4731.
Step 2: gamma-L-Glutamyl-L-cysteine => Glutathione. ATP + gamma-L-Glutamyl-L-cysteine + Glycine <=> ADP + Orthophosphate + Glutathione (R00497, EC 6.3.2.3). Catalysed by glutathione synthase: LT85_4730.

## Pimeloyl-ACP biosynthesis, BioC-BioH pathway, malonyl-ACP => pimeloyl-ACP (module M00572, partly present)
Step 1: Malonyl-[acyl-carrier protein] => Malonyl-[acp] methyl ester. S-Adenosyl-L-methionine + Malonyl-[acyl-carrier protein] <=> S-Adenosyl-L-homocysteine + Malonyl-[acp] methyl ester (R09543, EC 2.1.1.197). Catalysed by malonyl-CoA O-methyltransferase: bioC (LT85_4555).
Step 2: Malonyl-[acp] methyl ester => 3-Ketoglutaryl-[acp] methyl ester. Malonyl-[acp] methyl ester + Malonyl-[acyl-carrier protein] <=> 3-Ketoglutaryl-[acp] methyl ester + CO2 + Acyl-carrier protein (R10115, EC 2.3.1.179, 2.3.1.41). Catalysed by 3-oxoacyl-[acyl-carrier-protein] synthase I: LT85_2721; 3-oxoacyl-[acyl-carrier-protein] synthase II: LT85_1696, LT85_2718.
Step 3: 3-Ketoglutaryl-[acp] methyl ester => 3-Hydroxyglutaryl-[acp] methyl ester. 3-Ketoglutaryl-[acp] methyl ester + NADPH + H+ <=> 3-Hydroxyglutaryl-[acp] methyl ester + NADP+ (R10116, EC 1.1.1.100). Catalysed by 3-oxoacyl-[acyl-carrier protein] reductase: LT85_1694, LT85_2440, LT85_2719, LT85_3588, LT85_3975.
Step 4: 3-Hydroxyglutaryl-[acp] methyl ester => Enoylglutaryl-[acp] methyl ester. 3-Hydroxyglutaryl-[acp] methyl ester <=> Enoylglutaryl-[acp] methyl ester + H2O (R10117, EC 4.2.1.59). Catalysed by 3-hydroxyacyl-[acyl-carrier-protein] dehydratase: LT85_3419.
Step 5: Enoylglutaryl-[acp] methyl ester => Glutaryl-[acp] methyl ester. Enoylglutaryl-[acp] methyl ester + NADPH + H+ <=> Glutaryl-[acp] methyl ester + NADP+ (R10118, EC 1.3.1.10). Catalysed by enoyl-[acyl-carrier protein] reductase I: LT85_3304.
Step 6: Glutaryl-[acp] methyl ester => 3-Ketopimeloyl-[acp] methyl ester. Glutaryl-[acp] methyl ester + Malonyl-[acyl-carrier protein] <=> 3-Ketopimeloyl-[acp] methyl ester + CO2 + Acyl-carrier protein (R10119, EC 2.3.1.179, 2.3.1.41). Catalysed by 3-oxoacyl-[acyl-carrier-protein] synthase I: LT85_2721; 3-oxoacyl-[acyl-carrier-protein] synthase II: LT85_1696, LT85_2718.
Step 7: 3-Ketopimeloyl-[acp] methyl ester => 3-Hydroxypimeloyl-[acp] methyl ester. 3-Ketopimeloyl-[acp] methyl ester + NADPH + H+ <=> 3-Hydroxypimeloyl-[acp] methyl ester + NADP+ (R10120, EC 1.1.1.100). Catalysed by 3-oxoacyl-[acyl-carrier protein] reductase: LT85_1694, LT85_2440, LT85_2719, LT85_3588, LT85_3975.
Step 8: 3-Hydroxypimeloyl-[acp] methyl ester => Enoylpimeloyl-[acp] methyl ester. 3-Hydroxypimeloyl-[acp] methyl ester <=> Enoylpimeloyl-[acp] methyl ester + H2O (R10121, EC 4.2.1.59). Catalysed by 3-hydroxyacyl-[acyl-carrier-protein] dehydratase: LT85_3419.
Step 9: Enoylpimeloyl-[acp] methyl ester => Pimeloyl-[acyl-carrier protein] methyl ester. Enoylpimeloyl-[acp] methyl ester + NADPH + H+ <=> Pimeloyl-[acyl-carrier protein] methyl ester + NADP+ (R10122, EC 1.3.1.10). Catalysed by enoyl-[acyl-carrier protein] reductase I: LT85_3304.
Step 10: Pimeloyl-[acyl-carrier protein] methyl ester => Pimeloyl-[acyl-carrier protein]. Reaction R09725. No gene is listed for this step.

## De novo pyrimidine biosynthesis, glutamine (+ PRPP) => UMP (module M00051, partly present)
Step 1: L-Glutamine => Carbamoyl phosphate. 2 ATP + L-Glutamine + HCO3- + H2O <=> 2 ADP + Orthophosphate + L-Glutamate + Carbamoyl phosphate (R00575, EC 6.3.5.5). Catalysed by carbamoyl-phosphate synthase large subunit: LT85_2094; carbamoyl-phosphate synthase small subunit: LT85_2093.
Step 2: Carbamoyl phosphate => N-Carbamoyl-L-aspartate. Carbamoyl phosphate + L-Aspartate <=> Orthophosphate + N-Carbamoyl-L-aspartate (R01397, EC 2.1.3.2). Catalysed by aspartate carbamoyltransferase catalytic subunit: LT85_0883, LT85_4972.
Step 3: N-Carbamoyl-L-aspartate => (S)-Dihydroorotate. (S)-Dihydroorotate + H2O <=> N-Carbamoyl-L-aspartate (R01993, EC 3.5.2.3). Catalysed by dihydroorotase: LT85_0884, LT85_4528.
Step 4: (S)-Dihydroorotate => Orotate. (S)-Dihydroorotate + Quinone <=> Orotate + Hydroquinone (R01868, EC 1.3.5.2). Catalysed by dihydroorotate dehydrogenase: LT85_1559.
Step 5: Orotate + 5-Phospho-alpha-D-ribose 1-diphosphate => Orotidine 5'-phosphate. Orotidine 5'-phosphate + Diphosphate <=> Orotate + 5-Phospho-alpha-D-ribose 1-diphosphate (R01870, EC 2.4.2.10). Catalysed by orotate phosphoribosyltransferase: LT85_4693.
Step 6: Orotidine 5'-phosphate => UMP. Orotidine 5'-phosphate <=> UMP + CO2 (R00965, EC 4.1.1.23). Catalysed by orotidine-5'-phosphate decarboxylase: LT85_4238.

## NAD biosynthesis, tryptophan => quinolinate => NAD (module M00912, partly present)
Step 1: L-Tryptophan => L-Formylkynurenine. L-Tryptophan + Oxygen <=> L-Formylkynurenine (R00678, EC 1.13.11.11). Catalysed by tryptophan 2,3-dioxygenase: LT85_3774.
Step 2: L-Formylkynurenine => L-Kynurenine. L-Formylkynurenine + H2O <=> Formate + L-Kynurenine (R01959, EC 3.5.1.9). Catalysed by arylformamidase: LT85_3772.
Step 3: L-Kynurenine => 3-Hydroxy-L-kynurenine. Reaction R01960. No gene is listed for this step.
Step 4: 3-Hydroxy-L-kynurenine => 3-Hydroxyanthranilate. 3-Hydroxy-L-kynurenine + H2O <=> 3-Hydroxyanthranilate + L-Alanine (R02668, EC 3.7.1.3). Catalysed by kynureninase: LT85_3773.
Step 5: 3-Hydroxyanthranilate => 2-Amino-3-carboxymuconate semialdehyde. Reaction R02665. No gene is listed for this step.
Step 6: 2-Amino-3-carboxymuconate semialdehyde => Quinolinate. Quinolinate + H2O <=> 2-Amino-3-carboxymuconate semialdehyde (R04293). Non-enzymatic.
Step 7: Quinolinate => Nicotinate D-ribonucleotide. Reaction R03348 (LT85_3384), as in step 3 of module M00115.
Step 8: Nicotinate D-ribonucleotide => Deamino-NAD+. Reaction R03005 (LT85_1192), as in step 4 of module M00115.
Step 9: Deamino-NAD+ => NAD+. Reaction R00257 (LT85_1886), as in step 5 of module M00115.

## Thiamine biosynthesis, prokaryotes, AIR (+ DXP/tyrosine) => TMP/TPP (module M00127, partly present)
Step 1: Sulfur-carrier protein => Adenylyl-[sulfur-carrier protein]. Reaction R07459. No gene is listed for this step.
Step 2: Adenylyl-[sulfur-carrier protein] => Thiocarboxy-[sulfur-carrier protein]. Reaction R07461. No gene is listed for this step.
Step 3: New starting compound: L-Tyrosine => Iminoglycine. Reaction R10246. No gene is listed for this step.
Step 4: 1-Deoxy-D-xylulose 5-phosphate + Iminoglycine + Thiocarboxy-[sulfur-carrier protein] => 2-[(2R,5Z)-2-Carboxy-4-methylthiazol-5(2H)-ylidene]ethyl phosphate. 1-Deoxy-D-xylulose 5-phosphate + Iminoglycine + Thiocarboxy-[sulfur-carrier protein] <=> 2-[(2R,5Z)-2-Carboxy-4-methylthiazol-5(2H)-ylidene]ethyl phosphate + Sulfur-carrier protein + 2 H2O (R10247, EC 2.8.1.10). Catalysed by thiazole synthase: thiG (LT85_0788).
Step 5: 2-[(2R,5Z)-2-Carboxy-4-methylthiazol-5(2H)-ylidene]ethyl phosphate => 2-(2-Carboxy-4-methylthiazol-5-yl)ethyl phosphate. Reaction R09977. No gene is listed for this step.
Step 6: New starting compound: Aminoimidazole ribotide => 4-Amino-2-methyl-5-(phosphooxymethyl)pyrimidine. Aminoimidazole ribotide + S-Adenosyl-L-methionine <=> 4-Amino-2-methyl-5-(phosphooxymethyl)pyrimidine + 5'-Deoxyadenosine + L-Methionine + Formate + CO (R03472, EC 4.1.99.17). Catalysed by phosphomethylpyrimidine synthase: thiC (LT85_0786).
Step 7: 4-Amino-2-methyl-5-(phosphooxymethyl)pyrimidine => 4-Amino-5-hydroxymethyl-2-methylpyrimidine diphosphate. ATP + 4-Amino-2-methyl-5-(phosphooxymethyl)pyrimidine <=> ADP + 4-Amino-5-hydroxymethyl-2-methylpyrimidine diphosphate (R04509, EC 2.7.4.7). Catalysed by hydroxymethylpyrimidine/phosphomethylpyrimidine kinase: thiD (LT85_0789), thiD (LT85_0872).
Step 8: 4-Amino-5-hydroxymethyl-2-methylpyrimidine diphosphate + 2-(2-Carboxy-4-methylthiazol-5-yl)ethyl phosphate => Thiamin monophosphate. 4-Amino-5-hydroxymethyl-2-methylpyrimidine diphosphate + 2-(2-Carboxy-4-methylthiazol-5-yl)ethyl phosphate <=> Thiamin monophosphate + Diphosphate + CO2 (R10712, EC 2.5.1.3). Catalysed by thiamine-phosphate pyrophosphorylase: LT85_0790.
Step 9: Thiamin monophosphate => Thiamin diphosphate. ATP + Thiamin monophosphate <=> ADP + Thiamin diphosphate (R00617, EC 2.7.4.16). Catalysed by thiamine-monophosphate kinase: LT85_4235.

## Pyridoxal phosphate biosynthesis, erythrose-4P => pyridoxal-P (module M00124, partly present)
Step 1: D-Erythrose 4-phosphate <=> 4-Phospho-D-erythronate. Reaction R01825. No gene is listed for this step.
Step 2: 4-Phospho-D-erythronate <=> 2-Oxo-3-hydroxy-4-phosphobutanoate. Reaction R04210. No gene is listed for this step.
Step 3: 2-Oxo-3-hydroxy-4-phosphobutanoate <=> O-Phospho-4-hydroxy-L-threonine. O-Phospho-4-hydroxy-L-threonine + 2-Oxoglutarate <=> 2-Oxo-3-hydroxy-4-phosphobutanoate + L-Glutamate (R05085, EC 2.6.1.52). Catalysed by phosphoserine aminotransferase: LT85_4301.
Step 4: O-Phospho-4-hydroxy-L-threonine => 2-Amino-3-oxo-4-phosphonooxybutyrate. O-Phospho-4-hydroxy-L-threonine + NAD+ <=> 2-Amino-3-oxo-4-phosphonooxybutyrate + NADH + H+ (R05681, EC 1.1.1.262). Catalysed by 4-hydroxythreonine-4-phosphate dehydrogenase: LT85_4139.
Step 5: 2-Amino-3-oxo-4-phosphonooxybutyrate => 3-Amino-2-oxopropyl phosphate. 2-Amino-3-oxo-4-phosphonooxybutyrate <=> 3-Amino-2-oxopropyl phosphate + CO2 (R07406, EC 1.1.1.262). Catalysed by 4-hydroxythreonine-4-phosphate dehydrogenase: LT85_4139.
Step 6: 3-Amino-2-oxopropyl phosphate => Pyridoxine phosphate. 3-Amino-2-oxopropyl phosphate + 1-Deoxy-D-xylulose 5-phosphate <=> Pyridoxine phosphate + Orthophosphate + 2 H2O (R05838, EC 2.6.99.2). Catalysed by pyridoxine 5-phosphate synthase: LT85_1710.
Step 7: Pyridoxine phosphate => Pyridoxal phosphate. Pyridoxine phosphate + Oxygen <=> Hydrogen peroxide + Pyridoxal phosphate (R00278, EC 1.4.3.5). Catalysed by pyridoxamine 5'-phosphate oxidase: LT85_4323.

## C1-unit interconversion, prokaryotes (module M00140, partly present)
Step 1: Tetrahydrofolate => 5,10-Methylenetetrahydrofolate. 5,10-Methylenetetrahydrofolate + Glycine + H2O <=> Tetrahydrofolate + L-Serine (R00945, EC 2.1.2.1). Catalysed by glycine hydroxymethyltransferase: LT85_1454, LT85_3891.
Step 2: 5,10-Methylenetetrahydrofolate <=> 5,10-Methenyltetrahydrofolate. 5,10-Methylenetetrahydrofolate + NADP+ <=> 5,10-Methenyltetrahydrofolate + NADPH (R01220, EC 1.5.1.5). Catalysed by methylenetetrahydrofolate dehydrogenase (NADP+) / methenyltetrahydrofolate cyclohydrolase: LT85_1082.
Step 3: 5,10-Methenyltetrahydrofolate <=> 10-Formyltetrahydrofolate. 5,10-Methenyltetrahydrofolate + H2O <=> 10-Formyltetrahydrofolate + H+ (R01655, EC 3.5.4.9). Catalysed by methylenetetrahydrofolate dehydrogenase (NADP+) / methenyltetrahydrofolate cyclohydrolase: LT85_1082.
Step 4: 10-Formyltetrahydrofolate => Tetrahydrofolate. Reaction R00943. No gene is listed for this step.

## Further reactions
Uroporphyrinogen III => Precorrin 2. 2 S-Adenosyl-L-methionine + Uroporphyrinogen III <=> 2 S-Adenosyl-L-homocysteine + Precorrin 2 (R03194, EC 2.1.1.107). Catalysed by uroporphyrin-III C-methyltransferase: LT85_4031, LT85_4523; uroporphyrin-III C-methyltransferase: LT85_3355.
Sirohydrochlorin => Cobalt-sirohydrochlorin. Sirohydrochlorin + Cobalt ion <=> Cobalt-sirohydrochlorin + 2 H+ (R05807, EC 4.99.1.3). Catalysed by sirohydrochlorin cobaltochelatase: LT85_4036.
Demethylmenaquinol => Menaquinol. Demethylmenaquinol + S-Adenosyl-L-methionine <=> Menaquinol + S-Adenosyl-L-homocysteine (R09736, EC 2.1.1.163). Catalysed by demethylmenaquinone methyltransferase / 2-methoxy-6-polyprenyl-1,4-benzoquinol methylase: ubiE.
Cob(II)yrinate a,c diamide => Adenosyl cobyrinate a,c diamide. 2 ATP + 2 Cob(II)yrinate a,c diamide + [Reduced NADPH---hemoprotein reductase] <=> 2 Triphosphate + 2 Adenosyl cobyrinate a,c diamide + [Oxidized NADPH---hemoprotein reductase] (R12184, EC 2.5.1.17). Catalysed by cob(I)alamin adenosyltransferase: LT85_0813.
Adenosyl cobyrinate hexaamide => Adenosyl cobinamide. ATP + Adenosyl cobyrinate hexaamide + (R)-1-Aminopropan-2-ol <=> ADP + Orthophosphate + Adenosyl cobinamide (R07302, EC 6.3.1.10). Catalysed by adenosylcobinamide-phosphate synthase: LT85_3633.
Adenosyl cobyrinate hexaamide => Adenosyl cobinamide phosphate. Adenosyl cobyrinate hexaamide + D-1-Aminopropan-2-ol O-phosphate + ATP <=> Adenosyl cobinamide phosphate + ADP + Orthophosphate (R06529, EC 6.3.1.10). Catalysed by adenosylcobinamide-phosphate synthase: LT85_3633.
Coproporphyrin III => Fe-coproporphyrin III. Fe-coproporphyrin III + 2 H+ <=> Coproporphyrin III + Fe2+ (R11329, EC 4.99.1.9). Catalysed by protoporphyrin/coproporphyrin ferrochelatase: LT85_4397.
D-Mannose 1-phosphate => GDP-mannose. GTP + D-Mannose 1-phosphate <=> Diphosphate + GDP-mannose (R00885, EC 2.7.7.13). Catalysed by mannose-1-phosphate guanylyltransferase: LT85_2934.
D-Glucose 1-phosphate => UDP-glucose. UTP + D-Glucose 1-phosphate <=> Diphosphate + UDP-glucose (R00289, EC 2.7.7.9). Catalysed by UTP--glucose-1-phosphate uridylyltransferase: LT85_3468; UTP---glucose-1-phosphate uridylyltransferase: LT85_2934.
UDP-glucose => UDP-glucuronate. UDP-glucose + H2O + 2 NAD+ <=> UDP-glucuronate + 2 NADH + 2 H+ (R00286, EC 1.1.1.22). Catalysed by UDPglucose 6-dehydrogenase: LT85_4290.
Thiamin monophosphate => Thiamine. Thiamin monophosphate + H2O <=> Thiamine + Orthophosphate (R02135, EC 3.1.3.1). Catalysed by alkaline phosphatase: LT85_4438, LT85_4439.
3-Aminopropanal => beta-Alanine. 3-Aminopropanal + NAD+ + H2O <=> beta-Alanine + NADH + H+ (R00904, EC 1.2.1.3). Catalysed by aldehyde dehydrogenase (NAD+): LT85_0030, LT85_0521.
8-Amino-7-(carboxyamino)nonanoate => Dethiobiotin. 8-Amino-7-(carboxyamino)nonanoate + ATP <=> Dethiobiotin + ADP + Orthophosphate (R12934, EC 6.3.3.3). Catalysed by dethiobiotin synthetase: LT85_4851.
Chorismate => 4-Amino-4-deoxychorismate. Chorismate + L-Glutamine <=> 4-Amino-4-deoxychorismate + L-Glutamate (R01716, EC 2.6.1.85). Catalysed by para-aminobenzoate synthetase / 4-amino-4-deoxychorismate lyase: LT85_3626.
4-Amino-4-deoxychorismate => 4-Aminobenzoate. 4-Amino-4-deoxychorismate <=> 4-Aminobenzoate + Pyruvate (R05553, EC 4.1.3.38). Catalysed by para-aminobenzoate synthetase / 4-amino-4-deoxychorismate lyase: LT85_3626.
Phylloquinone => Phylloquinol. Phylloquinone + NADH + H+ <=> Phylloquinol + NAD+ (R03816, EC 1.6.5.2). Catalysed by NAD(P)H dehydrogenase (quinone): LT85_1370; NAD(P)H dehydrogenase (quinone): wrbA (LT85_1181), wrbA (LT85_1654).
Heme => Heme O. Heme + H2O + trans,trans-Farnesyl diphosphate <=> Heme O + Diphosphate (R07411, EC 2.5.1.141). Catalysed by heme o synthase: LT85_0614.
Heme O => Heme A. Heme O + H2O + 2 Acceptor <=> Heme A + 2 Reduced acceptor (R07412, EC 1.17.99.9). Catalysed by heme a synthase: LT85_0613.
GTP => 7,8-Dihydroneopterin 3'-triphosphate. GTP + H2O <=> 7,8-Dihydroneopterin 3'-triphosphate + Formate (R00424, EC 3.5.4.16). Catalysed by GTP cyclohydrolase IA: LT85_1289; GTP cyclohydrolase IB: LT85_0812.
7,8-Dihydroneopterin 3'-triphosphate => 6-Pyruvoyltetrahydropterin. 7,8-Dihydroneopterin 3'-triphosphate <=> 6-Pyruvoyltetrahydropterin + Triphosphate (R04286, EC 4.2.3.12). Catalysed by 6-pyruvoyltetrahydropterin/6-carboxytetrahydropterin synthase: LT85_3392.
4-Methyl-5-(2-phosphooxyethyl)thiazole + 4-Amino-5-hydroxymethyl-2-methylpyrimidine diphosphate => Thiamin monophosphate. 4-Amino-5-hydroxymethyl-2-methylpyrimidine diphosphate + 4-Methyl-5-(2-phosphooxyethyl)thiazole <=> Diphosphate + Thiamin monophosphate (R03223, EC 2.5.1.3). Catalysed by thiamine-phosphate pyrophosphorylase: LT85_0790.
Menaquinone => Menaquinol. Menaquinone + H+ + NADH <=> Menaquinol + NAD+ (R02964, EC 1.6.5.2). Catalysed by NAD(P)H dehydrogenase (quinone): LT85_1370; NAD(P)H dehydrogenase (quinone): wrbA.
NAD+ => NADP+. ATP + NAD+ <=> ADP + NADP+ (R00104, EC 2.7.1.23). Catalysed by NAD+ kinase: LT85_4399.
Dihydrofolate <=> Folate. Dihydrofolate + NAD+ <=> Folate + NADH + H+ (R02235, EC 1.5.1.3). Catalysed by dihydrofolate reductase: LT85_3340.
Folate => Tetrahydrofolate. Tetrahydrofolate + 2 NAD+ <=> Folate + 2 NADH + 2 H+ (R00937, EC 1.5.1.3). Catalysed by dihydrofolate reductase: LT85_3340.
Tetrahydrofolate <=> THF-L-glutamate. ATP + Tetrahydrofolate + L-Glutamate <=> ADP + Orthophosphate + THF-L-glutamate (R00942, EC 6.3.2.17). Catalysed by dihydrofolate synthase / folylpolyglutamate synthase: LT85_2743.
Folate => Tetrahydrofolate. Tetrahydrofolate + 2 NADP+ <=> Folate + 2 NADPH + 2 H+ (R00940, EC 1.5.1.3). Catalysed by dihydrofolate reductase: LT85_3340.
Dihydrofolate <=> Folate. Dihydrofolate + NADP+ <=> Folate + NADPH + H+ (R02236, EC 1.5.1.3). Catalysed by dihydrofolate reductase: LT85_3340.
4-Amino-5-hydroxymethyl-2-methylpyrimidine => 4-Amino-2-methyl-5-(phosphooxymethyl)pyrimidine. ATP + 4-Amino-5-hydroxymethyl-2-methylpyrimidine <=> ADP + 4-Amino-2-methyl-5-(phosphooxymethyl)pyrimidine (R03471, EC 2.7.1.49). Catalysed by hydroxymethylpyrimidine/phosphomethylpyrimidine kinase: thiD.
Enzyme N6-(dihydrolipoyl)lysine <=> Enzyme N6-(lipoyl)lysine. Enzyme N6-(dihydrolipoyl)lysine + NAD+ <=> Enzyme N6-(lipoyl)lysine + NADH + H+ (R07618, EC 1.8.1.4). Catalysed by dihydrolipoyl dehydrogenase: LT85_2893, LT85_4069.
L-Methionine => S-Adenosyl-L-methionine. Orthophosphate + Diphosphate + S-Adenosyl-L-methionine <=> ATP + L-Methionine + H2O (R00177, EC 2.5.1.6). Catalysed by S-adenosylmethionine synthetase: LT85_4584.
Nicotinate => Nicotinate D-ribonucleotide. Nicotinate D-ribonucleotide + Diphosphate + ADP + Orthophosphate <=> Nicotinate + 5-Phospho-alpha-D-ribose 1-diphosphate + ATP + H2O + H+ (R01724, EC 6.3.4.21). Catalysed by nicotinate phosphoribosyltransferase: LT85_1510.
Cob(I)alamin => Cobamide coenzyme. ATP + Cob(I)alamin <=> Triphosphate + Cobamide coenzyme (R01492, EC 2.5.1.17). Catalysed by cob(I)alamin adenosyltransferase: LT85_0813.
3-(4-Hydroxyphenyl)pyruvate => Homogentisate. 3-(4-Hydroxyphenyl)pyruvate + Oxygen <=> Homogentisate + CO2 (R02521, EC 1.13.11.27). Catalysed by 4-hydroxyphenylpyruvate dioxygenase: LT85_1751, LT85_3189.
L-Cysteine => [Enzyme]-S-sulfanylcysteine. [Enzyme]-cysteine + L-Cysteine <=> [Enzyme]-S-sulfanylcysteine + L-Alanine (R07460, EC 2.8.1.7). Catalysed by cysteine desulfurase: LT85_0930, LT85_1417.
7,8-Dihydrobiopterin => Tetrahydrobiopterin. Tetrahydrobiopterin + NADP+ <=> 7,8-Dihydrobiopterin + NADPH + H+ (R11765, EC 1.5.1.3). Catalysed by dihydrofolate reductase: LT85_3340.
THF-polyglutamate <=> THF-polyglutamate. ATP + THF-polyglutamate(n) + L-Glutamate <=> ADP + Orthophosphate + THF-polyglutamate(n+1) (R04241, EC 6.3.2.17). Catalysed by dihydrofolate synthase / folylpolyglutamate synthase: LT85_2743.

## Modules complete in this genome
Riboflavin biosynthesis, plants and bacteria, GTP => riboflavin/FMN/FAD (M00125)
Tetrahydrofolate biosynthesis, GTP => THF (M00126)
Adenine ribonucleotide biosynthesis, IMP => ADP,ATP (M00049)
Pyrimidine ribonucleotide biosynthesis, UMP => UDP/UTP,CDP/CTP (M00052)
NAD biosynthesis, aspartate => quinolinate => NAD (M00115)
Ubiquinone biosynthesis, prokaryotes, chorismate (+ polyprenyl-PP) => ubiquinol (M00117)
Glutathione biosynthesis, glutamate => glutathione (M00118)
Pantothenate biosynthesis, valine/L-aspartate => pantothenate (M00119)
Coenzyme A biosynthesis, pantothenate => CoA (M00120)
Heme biosynthesis, plants and bacteria, glutamate => heme (M00121)
Biotin biosynthesis, pimeloyl-ACP/CoA => biotin (M00123)
Lipoic acid biosynthesis, plants and bacteria, octanoyl-ACP => dihydrolipoyl-E2/H (M00881)
Molybdenum cofactor biosynthesis, GTP => molybdenum cofactor (M00880)
